292.0 (lanl/friendlyNets): glycine biosynthesis II
Organism: Burkholderia cepacia
3 reactions.
The model file names no subsystems; reactions are grouped by the subsystem or pathway that their identifiers have in BiGG, VMH, KEGG or MetaCyc, so a group may be only a fragment of its pathway.

1. RXN-8629 (rxn25042_c0), EC 1.8.1.4
   DIHYDROLIPOYL-GCVH + NAD => PROTEIN-LIPOYLLYSINE + NADH + H+  (cytosol)

2. glycine:H-protein-lipoyllysine oxidoreductase (decarboxylating, acceptor-amino-methylating) (rxn19764_c0), EC 1.4.4.2
   Glycine + H+ + PROTEIN-LIPOYLLYSINE => CO2 + AMINOMETHYLDIHYDROLIPOYL-GCVH  (cytosol)

3. [protein]-8-S-aminomethyldihydrolipoyllysine:tetrahydrofolate aminomethyltransferase (ammonia-forming) (rxn19766_c0), EC 2.1.2.10
   AMINOMETHYLDIHYDROLIPOYL-GCVH + Tetrahydrofolate => NH3 + 5-10-Methylenetetrahydrofolate + DIHYDROLIPOYL-GCVH  (cytosol)